# Nitrogen cycle - Malaciobacter mytili
KEGG pathway amyt01310
Organism: Malaciobacter mytili (Prokaryotes > Bacteria > Campylobacterota > Malaciobacter)
Genes are placed on KEGG's reference pathway by orthology. The organism may not use every step.
Class: Pathway map

## Denitrification, nitrate => nitrogen (module M00529, complete in this genome)
(1) Nitrate => Nitrite. Nitrite + Acceptor + H2O <=> Nitrate + Reduced acceptor (R00798, EC 1.7.99.-). Catalysed by nitrate reductase (cytochrome): napA (AMYT_0448); nitrate reductase (cytochrome), electron transfer subunit: napB (AMYT_0445).
- Alternative to step 1: Nitrate => Nitrite. 2 Ferrocytochrome + Nitrate <=> 2 Ferricytochrome + Nitrite + H2O (R03071, EC 1.9.6.1). Catalysed by nitrate reductase (cytochrome): napA.
(2) Nitrite => Nitric oxide. Nitric oxide + H2O + Ferricytochrome c <=> Nitrite + Ferrocytochrome c + H+ (R00783, EC 1.7.2.1). Catalysed by nitrite reductase (NO-forming) / hydroxylamine reductase: AMYT_0460. Alternatively: Nitric oxide + H2O + Oxidized azurin <=> Nitrite + Reduced azurin + H+ (R00785, EC 1.7.2.1). Catalysed by nitrite reductase (NO-forming) / hydroxylamine reductase: AMYT_0460.
(3) Nitric oxide => Nitrous oxide. 2 Nitric oxide + 2 Ferrocytochrome c + 2 H+ <=> Nitrous oxide + 2 Ferricytochrome c + H2O (R00294, EC 1.7.2.5). Catalysed by nitric oxide reductase subunit C: AMYT_0462; nitric oxide reductase subunit B: AMYT_0461.
(4) Nitrous oxide => Nitrogen. Nitrogen + 2 Ferricytochrome c + H2O <=> Nitrous oxide + 2 Ferrocytochrome c + 2 H+ (R02804, EC 1.7.2.4). Catalysed by nitrous-oxide reductase: nosZ (AMYT_2154).

## Further reactions
- Nitrite => Ammonia. Ammonia + 2 H2O + 6 Ferricytochrome c <=> Nitrite + 6 Ferrocytochrome c + 6 H+ (R05712, EC 1.7.2.2). Catalysed by nitrite reductase (cytochrome c-552): nrfA (AMYT_0438); cytochrome c nitrite reductase small subunit: nrfH (AMYT_0439).

## Modules complete in this genome
- Denitrification, nitrate => nitrogen (M00529)
- Dissimilatory nitrate reduction, nitrate => ammonia (M00530)
